A KEGG organism pathway
Organism: Halorhabdus sp. CBA1104 (Prokaryotes > Archaea > Methanobacteriota > Halorhabdus)
Projected from a reference pathway through KEGG orthologs, so not all of it need apply to this organism.

Reactions
* 1D-myo-Inositol 3-phosphate => myo-Inositol. 1D-myo-Inositol 3-phosphate + H2O <=> myo-Inositol + Orthophosphate (R01187, EC 3.1.3.25). Catalysed by myo-inositol-1(or 4)-monophosphatase: Hrd1104_04375, Hrd1104_06420, Hrd1104_10660.
* Inositol 1-phosphate => myo-Inositol. Inositol 1-phosphate + H2O <=> myo-Inositol + Orthophosphate (R01185, EC 3.1.3.25). Catalysed by myo-inositol-1(or 4)-monophosphatase: Hrd1104_04375, Hrd1104_06420, Hrd1104_10660.
* Glycerone phosphate => D-Glyceraldehyde 3-phosphate. D-Glyceraldehyde 3-phosphate <=> Glycerone phosphate (R01015, EC 5.3.1.1). Catalysed by triosephosphate isomerase (TIM): Hrd1104_02570, tpiA (Hrd1104_05835).
* myo-Inositol 4-phosphate => myo-Inositol. myo-Inositol 4-phosphate + H2O <=> myo-Inositol + Orthophosphate (R01186, EC 3.1.3.25). Catalysed by myo-inositol-1(or 4)-monophosphatase: Hrd1104_04375, Hrd1104_06420, Hrd1104_10660.

The pathway described above: Inositol phosphate metabolism - Halorhabdus sp. CBA1104
KEGG pathway hala00562
Class: Metabolism > Carbohydrate metabolism
